Transport, extracellular in Clostridium botulinum H04402 065 (part 1 of 2)
Subsystem of AGORA2 Clostridium botulinum H04402 065, a genome-scale metabolic model of Clostridium botulinum H04402 065, version 2.01. It holds 177 reactions and 172 genes.

- 4-Aminobenzoate [extracellular space] + H+ [extracellular space] => 4-Aminobenzoate [cytosol] + H+ [cytosol]. 4-aminobenzoic acid transport via proton symport, no gene assigned.
- 5-Aminopentanoate [extracellular space] + H+ [extracellular space] <=> 5-Aminopentanoate [cytosol] + H+ [cytosol]. 5-Aminopentanoate transport via proton symport, no gene assigned.
- 5-Fluorouracil [extracellular space] <=> 5-Fluorouracil [cytosol]. 5-Fluorouracil transport via Faciliated Diffusion, no gene assigned.
- Acetaldehyde [extracellular space] <=> Acetaldehyde [cytosol]. Acetaldehyde Reversible Transport, no gene assigned. MetaNetX MNXR95212.
- N-acetyl-D-glucosamine [extracellular space] + Phosphoenolpyruvate [cytosol] => N-acetyl-D-glucosamine 6-phosphate(2-) [cytosol] + Pyruvate [cytosol]. N-Acetyl-D-glucosamine transport via PEP:Pyr PTS (EC 2.7.1.69), encoded by unknown gene and H04402_RS17325 and H04402_RS14200 and H04402_RS14200. MetaNetX MNXR81468.
- Acetate [extracellular space] <=> Acetate [cytosol]. acetate transporter, no gene assigned.
- Adenosylcobalamin [extracellular space] + ATP [cytosol] + H2O [cytosol] => Adenosylcobalamin [cytosol] + ADP [cytosol] + H+ [cytosol] + phosphate [cytosol]. Adenosylcobalamin transport via ABC system, encoded by 941968.4.1023_54.peg or 941968.4.1024_56.peg or 941968.4.1026_55.peg or 941968.4.1401_56.peg or 941968.4.1402_54.peg or 941968.4.293_55.peg or 941968.4.294_56.peg or 941968.4.295_54.peg or 941968.4.2972_56.peg. MetaNetX MNXR79875.
- L-alanyl-L-aspartate [extracellular space] + ATP [cytosol] + H2O [cytosol] => ADP [cytosol] + L-alanyl-L-aspartate [cytosol] + H+ [cytosol] + phosphate [cytosol]. L-alanyl-L-aspartate transport via ABC system, encoded by (H04402_RS07075 or H04402_RS15670) or (H04402_RS15680 or H04402_RS06410 or H04402_RS07065) or (H04402_RS07070 or H04402_RS15675) or H04402_RS04350 or (H04402_RS07055 or H04402_RS08585 or H04402_RS16385 or H04402_RS15690 or H04402_RS06420). MetaNetX MNXR66728.
- L-alanyl-L-glutamine [extracellular space] + ATP [cytosol] + H2O [cytosol] => ADP [cytosol] + L-alanyl-L-glutamine [cytosol] + H+ [cytosol] + phosphate [cytosol]. L-alanyl-L-glutamine transport via ABC system, encoded by (H04402_RS07075 or H04402_RS15670) or (H04402_RS15680 or H04402_RS06410 or H04402_RS07065) or (H04402_RS15675 or H04402_RS07070) or H04402_RS04350 or (H04402_RS07055 or H04402_RS08585 or H04402_RS16385 or H04402_RS15690 or H04402_RS06420). MetaNetX MNXR66733.
- L-alanyl-L-glutamate [extracellular space] + ATP [cytosol] + H2O [cytosol] => ADP [cytosol] + L-alanyl-L-glutamate [cytosol] + H+ [cytosol] + phosphate [cytosol]. L-alanyl-L-glutamate transport via ABC system, encoded by (H04402_RS15670 or H04402_RS07075) or (H04402_RS07065 or H04402_RS06410 or H04402_RS15680) or (H04402_RS07070 or H04402_RS15675) or H04402_RS04350 or (H04402_RS08585 or H04402_RS07055 or H04402_RS15690 or H04402_RS16385 or H04402_RS06420). MetaNetX MNXR27782.
- L-alanylglycine [extracellular space] + ATP [cytosol] + H2O [cytosol] => ADP [cytosol] + L-alanylglycine [cytosol] + H+ [cytosol] + phosphate [cytosol]. L-alanylglycine transport via ABC system, encoded by (H04402_RS07075 or H04402_RS15670) or (H04402_RS07065 or H04402_RS15680 or H04402_RS06410) or (H04402_RS15675 or H04402_RS07070) or H04402_RS04350 or (H04402_RS06420 or H04402_RS15690 or H04402_RS16385 or H04402_RS08585 or H04402_RS07055). MetaNetX MNXR66734.
- L-alanyl-L-histidine [extracellular space] + ATP [cytosol] + H2O [cytosol] => ADP [cytosol] + L-alanyl-L-histidine [cytosol] + H+ [cytosol] + phosphate [cytosol]. L-alanyl-L-histidine transport via ABC system, encoded by (H04402_RS15670 or H04402_RS07075) or (H04402_RS06410 or H04402_RS15680 or H04402_RS07065) or (H04402_RS15675 or H04402_RS07070) or H04402_RS04350 or (H04402_RS16385 or H04402_RS15690 or H04402_RS07055 or H04402_RS08585 or H04402_RS06420). MetaNetX MNXR66735.
- L-alanyl-L-leucine [extracellular space] + ATP [cytosol] + H2O [cytosol] => ADP [cytosol] + L-alanyl-L-leucine [cytosol] + H+ [cytosol] + phosphate [cytosol]. L-alanyl-L-leucine transport via ABC system, encoded by (H04402_RS15670 or H04402_RS07075) or (H04402_RS07065 or H04402_RS15680 or H04402_RS06410) or (H04402_RS07070 or H04402_RS15675) or H04402_RS04350 or (H04402_RS16385 or H04402_RS15690 or H04402_RS08585 or H04402_RS07055 or H04402_RS06420). MetaNetX MNXR66736.
- L-alanyl-L-threonine [extracellular space] + ATP [cytosol] + H2O [cytosol] => ADP [cytosol] + L-alanyl-L-threonine [cytosol] + H+ [cytosol] + phosphate [cytosol]. L-alanyl-L-threonine transport via ABC system, encoded by (H04402_RS15670 or H04402_RS07075) or (H04402_RS07065 or H04402_RS06410 or H04402_RS15680) or (H04402_RS15675 or H04402_RS07070) or H04402_RS04350 or (H04402_RS06420 or H04402_RS08585 or H04402_RS07055 or H04402_RS15690 or H04402_RS16385). MetaNetX MNXR79909.
- L-alanine [extracellular space] + H+ [extracellular space] => L-alanine [cytosol] + H+ [cytosol]. L-alanine transport in via proton symport, no gene assigned.
- L-alanine [extracellular space] + Sodium [extracellular space] <=> L-alanine [cytosol] + Sodium [cytosol]. Alanine-Sodium symporter, encoded by H04402_RS06525. MetaNetX MNXR637.
- Allantoin [extracellular space] + H+ [extracellular space] <=> Allantoin [cytosol] + H+ [cytosol]. Allatoin transport in via proton symport, encoded by H04402_RS10200. MetaNetX MNXR81660.
- Arbutin [extracellular space] + Phosphoenolpyruvate [cytosol] => Arbutin 6-phosphate [cytosol] + Pyruvate [cytosol]. arbutin transport via PEP:Pyr PTS, encoded by (H04402_RS04720 or H04402_RS03655) and unknown gene and H04402_RS17325 and (H04402_RS04720 or H04402_RS03655) and (H04402_RS04720 or H04402_RS03655). MetaNetX MNXR27756.
- L-arginine [extracellular space] + H+ [extracellular space] => L-arginine [cytosol] + H+ [cytosol]. L arginine transport in via proton symport, no gene assigned. MetaNetX MNXR786.
- L-arginine [extracellular space] + Ornithine [cytosol] <=> L-arginine [cytosol] + Ornithine [extracellular space]. Y+Lat2 Utilized Transport, encoded by 941968.4.1652.peg. MetaNetX MNXR30738.
- Arsenobetaine [extracellular space] + H+ [extracellular space] <=> Arsenobetaine [cytosol] + H+ [cytosol]. arsenobetaine transport in via proton symport, encoded by H04402_RS05980. MetaNetX MNXR79899.
- arsenite [extracellular space] <=> arsenite [cytosol]. arsenite transport via diffusion, encoded by H04402_RS02700. MetaNetX MNXR854.
- arsenate [extracellular space] <=> arsenate [cytosol]. Arsenate transport via permease, encoded by H04402_RS02700. MetaNetX MNXR66725.
- L-aspartate [extracellular space] + H+ [extracellular space] <=> L-aspartate [cytosol] + H+ [cytosol]. L-aspartate reversible transport via proton symport, no gene assigned. MetaNetX MNXR873.
- ATP [cytosol] + Biotin [extracellular space] + H2O [cytosol] => ADP [cytosol] + Biotin [cytosol] + H+ [cytosol] + phosphate [cytosol]. Biotin transport via ABC system, encoded by 941968.4.2267_16.peg or 941968.4.960_16.peg. MetaNetX MNXR27598.
- ATP [cytosol] + butanesulfonate [extracellular space] + H2O [cytosol] => ADP [cytosol] + butanesulfonate [cytosol] + H+ [cytosol] + phosphate [cytosol]. butanesulfonate transport via ABC system, encoded by H04402_RS07125 and H04402_RS16230 and unknown gene. MetaNetX MNXR55116.
- Butyrate [extracellular space] + H+ [extracellular space] <=> Butyrate [cytosol] + H+ [cytosol]. Butyrate Transport via Proton Symport, Reversible, no gene assigned. MetaNetX MNXR96353.
- 1,5-Diaminopentane [cytosol] + H+ [extracellular space] + L-lysine [extracellular space] <=> 1,5-Diaminopentane [extracellular space] + H+ [cytosol] + L-lysine [cytosol]. Lysine/Cadaverine antiporter, encoded by H04402_RS02855 or H04402_RS02860. MetaNetX MNXR1040.
- H+ [extracellular space] + L-lysine [extracellular space] <=> H+ [cytosol] + L-lysine [cytosol]. L-lysine reversible transport via proton symport, no gene assigned. MetaNetX MNXR3355.
- calcium(2+) [extracellular space] + H+ [cytosol] => calcium(2+) [cytosol] + H+ [extracellular space]. Calcium transport via proton antiport, irreversible, no gene assigned. MetaNetX MNXR1036.
- ATP [cytosol] + Cob(I)alamin [extracellular space] + H2O [cytosol] => ADP [cytosol] + Cob(I)alamin [cytosol] + H+ [cytosol] + phosphate [cytosol]. Cob(1)alamin transport via ABC system (EC 3.6.3.33), encoded by unknown gene and (H04402_RS05140 or H04402_RS01635) and H04402_RS05145 and (H04402_RS06995 or H04402_RS05135 or H04402_RS01640). MetaNetX MNXR81871.
- ATP [cytosol] + Cob(II)alamin [extracellular space] + H2O [cytosol] => ADP [cytosol] + Cob(II)alamin [cytosol] + H+ [cytosol] + phosphate [cytosol]. Cob(II)alamin transport via ABC system, encoded by (H04402_RS05140 or H04402_RS01635) and (H04402_RS06995 or H04402_RS01640 or H04402_RS05135) and H04402_RS05145. MetaNetX MNXR79901.
- ATP [cytosol] + Cadmium [cytosol] + H2O [cytosol] => ADP [cytosol] + Cadmium [extracellular space] + H+ [cytosol] + phosphate [cytosol]. cadmium transport out via ABC system (EC 3.6.3.3, 3.6.3.46), encoded by H04402_RS10295 or H04402_RS06825 or H04402_RS06835. MetaNetX MNXR19981.
- Cadmium [cytosol] + H+ [extracellular space] + potassium [extracellular space] <=> Cadmium [extracellular space] + H+ [cytosol] + potassium [cytosol]. cadmium transport out via antiport, reversible, encoded by H04402_RS07950. MetaNetX MNXR79902.
- potassium [extracellular space] <=> potassium [cytosol]. potassium transport via uniport reversible (facilitated diffusion), no gene assigned. MetaNetX MNXR3189.
- H+ [extracellular space] + potassium [cytosol] => H+ [cytosol] + potassium [extracellular space]. potassium proton antiporter irreversible, encoded by WP_014521771.1 or (H04402_RS15585 or H04402_RS06895) or (H04402_RS15580 or H04402_RS06890).
- H+ [extracellular space] + potassium [extracellular space] + Zinc [cytosol] <=> H+ [cytosol] + potassium [cytosol] + Zinc [extracellular space]. Zinc transport out via antiport, encoded by H04402_RS07950. MetaNetX MNXR27629.
- ATP [cytosol] + H2O [cytosol] + Zinc [extracellular space] => ADP [cytosol] + H+ [cytosol] + phosphate [cytosol] + Zinc [cytosol]. zinc transport via ABC system (EC 3.6.3.5), encoded by (H04402_RS07095 or H04402_RS16655) and unknown gene and H04402_RS07085. MetaNetX MNXR5385.
- cellobiose [extracellular space] + Phosphoenolpyruvate [cytosol] => 6-Phospho-beta-D-glucosyl-(1,4)-D-glucose [cytosol] + Pyruvate [cytosol]. cellobiose transport via PEPPyr PTS, encoded by (H04402_RS16915 and H04402_RS16900) or H04402_RS16905. MetaNetX MNXR66727.
- ATP [cytosol] + L-cysteinylglycine [extracellular space] + H2O [cytosol] => ADP [cytosol] + L-cysteinylglycine [cytosol] + H+ [cytosol] + phosphate [cytosol]. L-cysteinylglycine transport via ABC system, encoded by (H04402_RS07075 or H04402_RS15670) or (H04402_RS06410 or H04402_RS15680 or H04402_RS07065) or (H04402_RS15675 or H04402_RS07070) or H04402_RS04350 or (H04402_RS08585 or H04402_RS07055 or H04402_RS16385 or H04402_RS15690 or H04402_RS06420). MetaNetX MNXR1130.
- Choline [extracellular space] + H+ [extracellular space] <=> Choline [cytosol] + H+ [cytosol]. choline transport via proton symport, reversible, no gene assigned. MetaNetX MNXR1146.
- CO2 [extracellular space] <=> CO2 [cytosol]. CO2 Transporter via Diffusion, no gene assigned. MetaNetX MNXR96810.
- Co2+ [cytosol] <=> Co2+ [extracellular space]. cobalt transport in/out via permease (no H+), encoded by H04402_RS00375 or H04402_RS13125. MetaNetX MNXR82021.
- chromate [cytosol] + H+ [extracellular space] <=> chromate [extracellular space] + H+ [cytosol]. chromate transport out via proton antiport, encoded by H04402_RS02885 or H04402_RS16965 or H04402_RS02880. MetaNetX MNXR79905.
- cytosine [extracellular space] + H+ [extracellular space] => cytosine [cytosol] + H+ [cytosol]. cytosine transport in via proton symport, encoded by (unknown gene and WP_014520970.1) or H04402_RS10200.
- L-cysteine [extracellular space] + H+ [extracellular space] <=> L-cysteine [cytosol] + H+ [cytosol]. L-cysteine reversible transport via proton symport, no gene assigned.
- ATP [cytosol] + Dextrin [extracellular space] + H2O [cytosol] => ADP [cytosol] + Dextrin [cytosol] + H+ [cytosol] + phosphate [cytosol]. Dextrin uptake via ABC transporter, no gene assigned.
- ATP [cytosol] + Gemcitabine [extracellular space] + H2O [cytosol] => ADP [cytosol] + Gemcitabine [cytosol] + H+ [cytosol] + phosphate [cytosol]. Gemcitabine (2,2-difluorodeoxycytidine) Purine nucleoside ABC transporter, no gene assigned.
- 2,2-Difluorodeoxyuridine [cytosol] => 2,2-Difluorodeoxyuridine [extracellular space]. 2,2-Difluorodeoxyuridine export, no gene assigned.
- 5,6-Dihydro-5-fluorouracil [extracellular space] <=> 5,6-Dihydro-5-fluorouracil [cytosol]. 5,6-Dihydro 5-Fluoro Uracil Transport via Faciliated Diffusion, no gene assigned.
- H+ [extracellular space] + D-lactate [extracellular space] <=> H+ [cytosol] + D-lactate [cytosol]. D-Lactate Transport via Proton Symport, no gene assigned. MetaNetX MNXR97838.
- ATP [cytosol] + ethanesulfonate [extracellular space] + H2O [cytosol] => ADP [cytosol] + ethanesulfonate [cytosol] + H+ [cytosol] + phosphate [cytosol]. ethanesulfonate transport via ABC system, encoded by unknown gene and H04402_RS16230 and H04402_RS07125. MetaNetX MNXR68817.
- Ethanol [extracellular space] + H+ [extracellular space] <=> Ethanol [cytosol] + H+ [cytosol]. ethanol reversible transport via proton symport, no gene assigned.
- 5-Fluorocytosine [extracellular space] <=> 5-Fluorocytosine [cytosol]. 5-fluorocytosine transport via Faciliated Diffusion, no gene assigned.
- ATP [cytosol] + Fe2+ [extracellular space] + H2O [cytosol] => ADP [cytosol] + Fe2+ [cytosol] + H+ [cytosol] + phosphate [cytosol]. iron (II) transport via ABC system, encoded by H04402_RS04360 or H04402_RS04365 or H04402_RS05720 or H04402_RS05475. MetaNetX MNXR2211.
- ATP [cytosol] + Fe3+ [extracellular space] + H2O [cytosol] => ADP [cytosol] + Fe3+ [cytosol] + H+ [cytosol] + phosphate [cytosol]. iron (III) transport via ABC system (EC 3.6.3.30), no gene assigned. MetaNetX MNXR2227.
- ATP [cytosol] + Ferrichrome [extracellular space] + H2O [cytosol] => ADP [cytosol] + Ferrichrome [cytosol] + H+ [cytosol] + phosphate [cytosol]. Ferrichrome transport via ABC module, encoded by H04402_RS03805 and unknown genes. MetaNetX MNXR2233.
- ATP [cytosol] + 2 Citrate [extracellular space] + Fe3+ [extracellular space] + H2O [cytosol] => ADP [cytosol] + 2 Citrate [cytosol] + Fe3+ [cytosol] + H+ [cytosol] + phosphate [cytosol]. iron (III) dicitrate transport via ABC system, encoded by H04402_RS03795. MetaNetX MNXR2236.
- Formate [extracellular space] <=> Formate [cytosol]. formate transport via diffusion, no gene assigned.
- D-Fructose [extracellular space] + Phosphoenolpyruvate [cytosol] => D-Fructose 1-phosphate [cytosol] + Pyruvate [cytosol]. D-fructose transport via PEP:Pyr PTS, encoded by unknown genes and H04402_RS17325 and unknown gene and H04402_RS09835. MetaNetX MNXR82881.
- galactitol [extracellular space] + Phosphoenolpyruvate [cytosol] => Galactitol 1-phosphate [cytosol] + Pyruvate [cytosol]. Galactitol transport via PEP:Pyr PTS, encoded by unknown gene and H04402_RS17325 and unknown genes. MetaNetX MNXR2532.
- ATP [cytosol] + D-Galactose [extracellular space] + H2O [cytosol] => ADP [cytosol] + D-Galactose [cytosol] + H+ [cytosol] + phosphate [cytosol]. D-galactose transport via ABC system (EC 3.6.3.17), no gene assigned. MetaNetX MNXR50923.
- D-Glucosamine [extracellular space] + Phosphoenolpyruvate [cytosol] => D-Glucosamine 6-phosphate [cytosol] + Pyruvate [cytosol]. D-glucosamine transport via PEP:Pyr PTS, encoded by unknown gene and H04402_RS17325. MetaNetX MNXR2545.
- ATP [cytosol] + D-glucose [extracellular space] + H2O [cytosol] => ADP [cytosol] + D-glucose [cytosol] + H+ [cytosol] + phosphate [cytosol]. D-glucose transport via ABC system (EC 3.6.3.17), no gene assigned. MetaNetX MNXR93922.
- D-glucose [extracellular space] + Phosphoenolpyruvate [cytosol] => D-Glucose 6-phosphate [cytosol] + Pyruvate [cytosol]. D-glucose transport via PEP:Pyr PTS, encoded by ((H04402_RS01520 or H04402_RS06935 or H04402_RS13780) and (H04402_RS13780 or H04402_RS06935 or H04402_RS01520) and (H04402_RS14195 or H04402_RS01485 or H04402_RS01520 or H04402_RS06935 or H04402_RS13780)) or (unknown gene and H04402_RS17325 and (H04402_RS14195 or H04402_RS01520 or H04402_RS01485 or H04402_RS06935 or H04402_RS13780) and (H04402_RS06935 or H04402_RS13780 or H04402_RS01520) and (H04402_RS01520 or H04402_RS13780 or H04402_RS06935)) or ((H04402_RS08265 or H04402_RS01565 or H04402_RS01510 or H04402_RS01470) and (H04402_RS08265 or H04402_RS01565 or H04402_RS01510 or H04402_RS01470)). MetaNetX MNXR93928.
- ATP [cytosol] + L-glutamine [extracellular space] + H2O [cytosol] => ADP [cytosol] + L-glutamine [cytosol] + H+ [cytosol] + phosphate [cytosol]. L-glutamine transport via ABC system (EC 3.6.3.21), encoded by 941968.4.1473_26.peg. MetaNetX MNXR2704.
- L-glutamine [extracellular space] + H+ [extracellular space] <=> L-glutamine [cytosol] + H+ [cytosol]. L-glutamine reversible transport via proton symport, no gene assigned.
- L-glutamate [extracellular space] + H+ [extracellular space] <=> L-glutamate [cytosol] + H+ [cytosol]. L-glutamate transport via proton symport, reversible, encoded by H04402_RS01315. MetaNetX MNXR31615.
- ATP [cytosol] + Glycyl-L-asparagine [extracellular space] + H2O [cytosol] => ADP [cytosol] + Glycyl-L-asparagine [cytosol] + H+ [cytosol] + phosphate [cytosol]. Glycyl-L-asparagine transport via ABC system, encoded by (H04402_RS07075 or H04402_RS15670) or (H04402_RS07065 or H04402_RS15680 or H04402_RS06410) or (H04402_RS15675 or H04402_RS07070) or H04402_RS04350 or (H04402_RS15690 or H04402_RS16385 or H04402_RS07055 or H04402_RS08585 or H04402_RS06420). MetaNetX MNXR66738.
- ATP [cytosol] + Glycyl-L-aspartate [extracellular space] + H2O [cytosol] => ADP [cytosol] + Glycyl-L-aspartate [cytosol] + H+ [cytosol] + phosphate [cytosol]. Glycyl-L-aspartate transport via ABC system, encoded by (H04402_RS07075 or H04402_RS15670) or (H04402_RS07065 or H04402_RS15680 or H04402_RS06410) or (H04402_RS15675 or H04402_RS07070) or H04402_RS04350 or (H04402_RS06420 or H04402_RS16385 or H04402_RS15690 or H04402_RS08585 or H04402_RS07055). MetaNetX MNXR66732.
- ATP [cytosol] + glycine betaine [extracellular space] + H2O [cytosol] => ADP [cytosol] + glycine betaine [cytosol] + H+ [cytosol] + phosphate [cytosol]. Glycine betaine transport via ABC system, encoded by H04402_RS08420. MetaNetX MNXR2744.
- glycine betaine [extracellular space] + H+ [extracellular space] <=> glycine betaine [cytosol] + H+ [cytosol]. Glycine betaine transport via proton symport, reversible, encoded by H04402_RS05980. MetaNetX MNXR2745.
- ATP [cytosol] + Glycerol 3-phosphate [extracellular space] + H2O [cytosol] => ADP [cytosol] + Glycerol 3-phosphate [cytosol] + H+ [cytosol] + phosphate [cytosol]. sn-Glycerol 3-phosphate transport via ABC system (EC 3.6.3.20), encoded by H04402_RS07850. MetaNetX MNXR2750.
- Glycerol 3-phosphate [extracellular space] + H+ [extracellular space] => Glycerol 3-phosphate [cytosol] + H+ [cytosol]. glycerol-3-phosphate transport in via proton symport irreversible, encoded by H04402_RS05690 or WP_014520281.1.
- ATP [cytosol] + Gly-Cys [extracellular space] + H2O [cytosol] => ADP [cytosol] + Gly-Cys [cytosol] + H+ [cytosol] + phosphate [cytosol]. Gly-Cys ABC transporter, encoded by (H04402_RS15670 or H04402_RS07075) or (H04402_RS06410 or H04402_RS15680 or H04402_RS07065) or (H04402_RS07070 or H04402_RS15675) or H04402_RS04350 or (H04402_RS06420 or H04402_RS16385 or H04402_RS15690 or H04402_RS08585 or H04402_RS07055). MetaNetX MNXR29608.
- Glycerol [cytosol] <=> Glycerol [extracellular space]. Glycerol Transport via Channel, encoded by H04402_RS13935. MetaNetX MNXR100343.
- ATP [cytosol] + Glycyl-L-glutamine [extracellular space] + H2O [cytosol] => ADP [cytosol] + Glycyl-L-glutamine [cytosol] + H+ [cytosol] + phosphate [cytosol]. Glycyl-L-glutamine transport via ABC system, encoded by (H04402_RS15670 or H04402_RS07075) or (H04402_RS07065 or H04402_RS06410 or H04402_RS15680) or (H04402_RS15675 or H04402_RS07070) or H04402_RS04350 or (H04402_RS06420 or H04402_RS15690 or H04402_RS16385 or H04402_RS08585 or H04402_RS07055). MetaNetX MNXR66739.
- ATP [cytosol] + Glycyl-L-glutamate [extracellular space] + H2O [cytosol] => ADP [cytosol] + Glycyl-L-glutamate [cytosol] + H+ [cytosol] + phosphate [cytosol]. Glycyl-L-glutamate transport via ABC system, encoded by (H04402_RS15670 or H04402_RS07075) or (H04402_RS07065 or H04402_RS06410 or H04402_RS15680) or (H04402_RS07070 or H04402_RS15675) or H04402_RS04350 or (H04402_RS08585 or H04402_RS07055 or H04402_RS15690 or H04402_RS16385 or H04402_RS06420). MetaNetX MNXR66729.
- Glycylleucine [extracellular space] + H+ [extracellular space] => Glycylleucine [cytosol] + H+ [cytosol]. Transport of Glycylleucine by the Apical Pept1 Amino Acid Transporters, encoded by (H04402_RS07075 or H04402_RS15670) or (H04402_RS15680 or H04402_RS06410 or H04402_RS07065) or (H04402_RS07070 or H04402_RS15675) or H04402_RS04350 or (H04402_RS06420 or H04402_RS15690 or H04402_RS16385 or H04402_RS08585 or H04402_RS07055). MetaNetX MNXR100350.
- ATP [cytosol] + Glycyl-L-methionine [extracellular space] + H2O [cytosol] => ADP [cytosol] + Glycyl-L-methionine [cytosol] + H+ [cytosol] + phosphate [cytosol]. Glycyl-L-methionine transport via ABC system, encoded by (H04402_RS07075 or H04402_RS15670) or (H04402_RS15680 or H04402_RS06410 or H04402_RS07065) or (H04402_RS15675 or H04402_RS07070) or H04402_RS04350 or (H04402_RS06420 or H04402_RS07055 or H04402_RS08585 or H04402_RS16385 or H04402_RS15690). MetaNetX MNXR66730.
- ATP [cytosol] + Glycylphenylalanine [extracellular space] + H2O [cytosol] => ADP [cytosol] + Glycylphenylalanine [cytosol] + H+ [cytosol] + phosphate [cytosol]. Glycyl-L-phenylalanine transport via ABC system, encoded by (H04402_RS15670 or H04402_RS07075) or (H04402_RS07065 or H04402_RS06410 or H04402_RS15680) or (H04402_RS15675 or H04402_RS07070) or H04402_RS04350 or (H04402_RS16385 or H04402_RS15690 or H04402_RS07055 or H04402_RS08585 or H04402_RS06420). MetaNetX MNXR29610.
- ATP [cytosol] + Glycylproline [extracellular space] + H2O [cytosol] => ADP [cytosol] + Glycylproline [cytosol] + H+ [cytosol] + phosphate [cytosol]. Glycyl-L-proline transport via ABC system, encoded by (H04402_RS07075 or H04402_RS15670) or (H04402_RS07065 or H04402_RS15680 or H04402_RS06410) or (H04402_RS07070 or H04402_RS15675) or H04402_RS04350 or (H04402_RS15690 or H04402_RS16385 or H04402_RS07055 or H04402_RS08585 or H04402_RS06420). MetaNetX MNXR27780.